Pathway: D-Amino acid metabolism - Actinomyces sp. HMT897
KEGG pathway acth00470
Organism: Actinomyces sp. HMT897 (Prokaryotes > Bacteria > Actinomycetota > Actinomyces)
Genes are placed on KEGG's reference pathway by orthology. The organism may not use every step.
Only part of this genome's gene assignments is listed here.
Class: Metabolism > Metabolism of other amino acids

Reactions
* L-Alanine <=> D-Alanine (R00401, EC 5.1.1.1). Catalysed by alanine racemase: alr (JJJ15_04110).
* D-Alanine => D-Alanyl-D-alanine. ATP + 2 D-Alanine <=> ADP + Orthophosphate + D-Alanyl-D-alanine (R01150, EC 6.3.2.4). Catalysed by D-alanine-D-alanine ligase: JJJ15_02275, JJJ15_06915.
* D-Glutamine => D-Glutamate. D-Glutamine + H2O <=> D-Glutamate + Ammonia (R01579, EC 3.5.1.2). Catalysed by phosphoribosylformylglycinamidine synthase subunit PurQ / glutaminase: purQ (JJJ15_09005).
* D-Glutamate => UDP-N-acetylmuramoyl-L-alanyl-D-glutamate. ATP + UDP-N-acetylmuramoyl-L-alanine + D-Glutamate <=> ADP + Orthophosphate + UDP-N-acetylmuramoyl-L-alanyl-D-glutamate (R02783, EC 6.3.2.9). Catalysed by UDP-N-acetylmuramoylalanine--D-glutamate ligase: murD (JJJ15_12165).
* LL-2,6-Diaminoheptanedioate <=> meso-2,6-Diaminoheptanedioate (R02735, EC 5.1.1.7). Catalysed by diaminopimelate epimerase: dapF (JJJ15_12025).
* meso-2,6-Diaminoheptanedioate => L-Lysine. meso-2,6-Diaminoheptanedioate <=> L-Lysine + CO2 (R00451, EC 4.1.1.20). Catalysed by diaminopimelate decarboxylase: lysA (JJJ15_11310).
